One subsystem of YL27 (AGStecher/OMM12-Resource), a genome-scale metabolic model of an organism or community that the file does not name: 4 reactions and 3 genes.

1. L-Leucine:2-oxoglutarate aminotransferase, EC 2.6.1.42
   2-Oxoglutarate + L-Leucine <=> L-Glutamate + 4MOP  (cytosol)
   Genes: QQR08259_1
   KEGG R01090; MetaNetX MNXR96229

2. L-Valine:2-oxoglutarate aminotransferase, EC 2.6.1.42
   2-Oxoglutarate + L-Valine <=> L-Glutamate + 3-Methyl-2-oxobutanoate  (cytosol)
   Genes: QQR08259_1
   KEGG R01214; MetaNetX MNXR96230

3. L-Isoleucine:2-oxoglutarate aminotransferase, EC 2.6.1.42
   2-Oxoglutarate + L-Isoleucine <=> L-Glutamate + 3MOP  (cytosol)
   Genes: QQR08259_1
   KEGG R02199; MetaNetX MNXR96228

4. 2-oxobutanoate:ferredoxin 2-oxidoreductase (CoA-propionylating), EC 1.2.7.7
   CoA + 2-Oxobutyrate + 2 Oxidizedferredoxin => CO2 + H+ + Propionyl-CoA + 2 Reducedferredoxin  (cytosol)
   Genes: QQR09956_1 and QQR09958_1

Subsystem: L-leucine degradation V (oxidative Stickland reaction)